Beta-alanine metabolism in Homo sapiens
Subsystem of blankName (saracardoso/Metabolic_Models), a genome-scale metabolic model of Homo sapiens. It holds 13 reactions and 19 genes.

reaction | equation | compartment | EC | gene rule | PMID
MAR04078 | H2O + O2 + spermine -> 3-amino-propanal + H2O2 + spermidine | cytosol | 1.5.3.17 | SMOX | -
MAR04079 | 3-amino-propanal + H2O + NADP+ -> beta-alanine + 2 H+ + NADPH | cytosol | 1.2.1.3 | ALDH3A2 or ALDH2 or ALDH1B1 or ALDH9A1 or ALDH7A1 | - Closed in the default model.
MAR04425 | ATP + beta-alanine + histidine -> AMP + carnosine + H+ + PPi | cytosol | 6.3.2.11 | CARNS1 | 448355, 487087 Closed in the default model.
MAR04427 | carnosine + H2O -> beta-alanine + histidine | cytosol | 3.4.13.3, 3.4.13.20 | CNDP2 or CNDP1 | 2334521, 4026801
MAR07993 | 3-amino-propanal + H2O + NAD+ -> beta-alanine + 2 H+ + NADH | cytosol | 1.2.1.3 | ALDH3A2 or ALDH2 or ALDH1B1 or ALDH9A1 or ALDH7A1 | -
MAR07991 | H2O + O2 + spermidine -> 1,3-diaminopropane + 4-aminobutanal + H2O2 | cytosol | - | - | -
MAR07992 | 1,3-diaminopropane + H2O + O2 -> 3-amino-propanal + H+ + H2O2 + NH3 | cytosol | 1.4.3.6, 1.4.3.21, 1.4.3.22 | AOC1 or AOC3 or AOC2 | - Closed in the default model.
1, 3-Diaminopropane:Oxygen Oxidoreductase (Deaminating) | 1,3-diaminopropane + H2O + O2 -> 3-amino-propanal + H2O2 + NH4+ | cytosol | 1.4.3.6 | AOC1 or AOC3 or AOC2 | 15035803, 8920635, 9653080 Closed in the default model.
MAR04689 | 4-aminobutanal + H2O + NAD+ -> 4-aminobutyrate + 2 H+ + NADH | cytosol | - | ALDH9A1 | -
MAR04174 | aspartate + H+ -> beta-alanine + CO2 | cytosol | 4.1.1.11, 4.1.1.15 | GAD1 or GAD2 | 10411630, 12887686, 1516767, 2878977, 6387051, 6707648 Closed in the default model.
MAR04330 | 3-oxopropanoate + glutamate <-> AKG + beta-alanine | mitochondria | 2.6.1.55, 2.6.1.19 | ABAT | 10447691, 23842, 3113494, 3132542, 4154214, 4719123, 7851425
MAR04347 | 3-ureidopropionate + H+ + H2O -> beta-alanine + CO2 + NH3 | cytosol | 3.5.1.6 | UPB1 | 10542323, 15638804, 3678231
MAR04735 | acrylyl-CoA + H2O <-> 3-hydroxypropionyl-CoA | mitochondria | 4.2.1.17 | HADHA and EHHADH and ECHS1 | 10671535